Leaf220 (apachecolab/GEM-Generation-Pipeline): Citric acid cycle
Organism: an organism or community that the file does not name
20 reactions and 29 genes.

1. Succinate dehyrdogenase (SUCD4)
   Flavin adenine dinucleotide reduced + Ubiquinone-8 => Flavin adenine dinucleotide oxidized + Ubiquinol-8  (cytosol)
   Genes: (WP_055834027.1 and WP_055834033.1 and WP_055834037.1) or (WP_055834076.1 and WP_055834079.1 and WP_055838886.1)
   MetaNetX MNXR146493

2. Aconitate hydratase (ACONT), EC 4.2.1.3
   Citrate <=> Isocitrate  (cytosol)
   Genes: WP_055832982.1 or WP_055834010.1 or WP_055838359.1 or WP_055842302.1
   Rhea 10336, 10337; KEGG R01324; MetaNetX MNXR191571

3. Aconitase (half-reaction B, Isocitrate hydro-lyase) (ACONTb), EC 4.2.1.3
   Cis-Aconitate + H_2O <=> Isocitrate  (cytosol)
   Genes: WP_055834010.1 or WP_055842302.1
   Rhea 22144, 22145; KEGG R01900; MetaNetX MNXR191427

4. Isocitrate dehydrogenase (NADP) (ICDHyr), EC 1.1.1.42
   Isocitrate + Nicotinamide adenine dinucleotide phosphate <=> 2-Oxoglutarate + CO_2 + Nicotinamide adenine dinucleotide phosphate - reduced  (cytosol)
   Genes: WP_055833305.1 or WP_055842453.1
   Rhea 19629, 19630; KEGG R00267; MetaNetX MNXR191121

5. 2-Oxogluterate dehydrogenase (AKGDH), EC 1.2.1.52, 1.2.4.2, 1.8.1.4, 2.3.1.61
   2-Oxoglutarate + Coenzyme A + Nicotinamide adenine dinucleotide => CO_2 + Nicotinamide adenine dinucleotide - reduced + Succinyl-CoA  (cytosol)
   Genes: (WP_055838018.1 and WP_055838777.1 and WP_055838781.1) or (WP_055838774.1 and WP_055838777.1 and WP_055838781.1)
   Rhea 27786, 27787; KEGG R08549; MetaNetX MNXR190634

6. Succinyl-CoA synthetase (ADP-forming) (SUCOAS), EC 6.2.1.5
   ATP + Coenzyme A + Succinate <=> ADP + Phosphate + Succinyl-CoA  (cytosol)
   Genes: WP_055841707.1 or (WP_055841707.1 and WP_055841710.1)
   Rhea 17661, 17662; KEGG R00405; MetaNetX MNXR188878

7. Isocitrate lyase (ICL), EC 4.1.3.1
   Isocitrate => Glyoxylate + Succinate  (cytosol)
   Genes: WP_055838680.1
   Rhea 13245, 13246; KEGG R00479; MetaNetX MNXR191123

8. Succinate dehydrogenase (irreversible) (SUCDi)
   Ubiquinone-8 + Succinate => Fumarate + Ubiquinol-8  (cytosol)
   Genes: (WP_055834027.1 and WP_055834037.1) or (WP_055834030.1 and WP_055834037.1) or (WP_055834027.1 and WP_055834030.1 and WP_055834037.1)
   Rhea 29187, 29188; MetaNetX MNXR99641

9. Fumarate reductase (FRD2)
   Fumarate + Menaquinol 8 => Menaquinone 8 + Succinate  (cytosol)
   Genes: WP_055834027.1 and WP_055834033.1 and WP_055834037.1
   Rhea 29215, 29216; MetaNetX MNXR99637

10. Malate dehydrogenase (menaquinone 8 as acceptor) (MDH3)
   L-Malate + Menaquinone 8 => Menaquinol 8 + Oxaloacetate  (cytosol)
   Genes: WP_055837461.1
   Rhea 29087, 29088; MetaNetX MNXR101441

11. Citrate synthase (CS), EC 2.3.3.1, 2.3.3.16, 2.3.3.3
   Acetyl-CoA + H_2O + Oxaloacetate => Citrate + Coenzyme A + H+  (cytosol)
   Genes: WP_055834043.1 or WP_055834671.1
   Rhea 16845, 16846; KEGG R00351; MetaNetX MNXR190844

12. Aconitase (half-reaction A, Citrate hydro-lyase) (ACONTa), EC 4.2.1.3
   Citrate <=> Cis-Aconitate + H_2O  (cytosol)
   Genes: WP_055834010.1 or WP_055842302.1
   Rhea 10228, 10229; KEGG R01325; MetaNetX MNXR154367

13. Fumarase (FUM), EC 4.2.1.2
   Fumarate + H_2O <=> L-Malate  (cytosol)
   Genes: WP_055834269.1 or WP_055835549.1
   Rhea 12460, 12461; KEGG R01082; MetaNetX MNXR99705

14. (S)-Malate:(acceptor) oxidoreductase (DMALRED), EC 1.1.5.4
   Flavin adenine dinucleotide oxidized + L-Malate => Flavin adenine dinucleotide reduced + Oxaloacetate  (cytosol)
   Genes: WP_055837461.1
   Rhea 31291, 31292; KEGG R01257; MetaNetX MNXR192646

15. Malate dehydrogenase (MDH), EC 1.1.1.299, 1.1.1.37
   L-Malate + Nicotinamide adenine dinucleotide <=> H+ + Nicotinamide adenine dinucleotide - reduced + Oxaloacetate  (cytosol)
   Genes: WP_055834023.1 or WP_055840411.1
   Rhea 21432, 21433; KEGG R00342; MetaNetX MNXR101439

16. Phosphoenolpyruvate carboxykinase (PPCK), EC 4.1.1.49
   ATP + Oxaloacetate => ADP + CO_2 + Phosphoenolpyruvate  (cytosol)
   Genes: WP_055835790.1
   Rhea 18617, 18618; KEGG R00341; MetaNetX MNXR103099

17. Malate dehydrogenase (ubiquinone 8 as acceptor) (MDH2)
   L-Malate + Ubiquinone-8 => Oxaloacetate + Ubiquinol-8  (cytosol)
   Genes: WP_055837461.1
   Rhea 29083, 29084; MetaNetX MNXR101440

18. Malic enzyme (NAD) (ME1), EC 1.1.1.38, 1.1.1.39
   L-Malate + Nicotinamide adenine dinucleotide => CO_2 + Nicotinamide adenine dinucleotide - reduced + Pyruvate  (cytosol)
   Genes: WP_055833759.1
   Rhea 12653, 12654; KEGG R00214; MetaNetX MNXR101446

19. Fumarate reductase (FRD3), EC 1.3.99.1
   2-Demethylmenaquinol 8 + Fumarate => 2-Demethylmenaquinone 8 + Succinate  (cytosol)
   Genes: WP_055834027.1 and WP_055834033.1 and WP_055834037.1
   MetaNetX MNXR99639

20. Succinate dehydrogenase (SUCD1), EC 1.3.5.1
   Flavin adenine dinucleotide reduced + Fumarate => Flavin adenine dinucleotide oxidized + Succinate  (cytosol)
   Genes: WP_055834027.1 and WP_055834033.1 and WP_055834037.1
   Rhea 30343, 30344; KEGG R00408; MetaNetX MNXR192659